Methylglyoxal Metabolism in Escherichia coli str. K-12 substr. MG1655
Subsystem of m9-EX_glc__D_e:10.0-EX_o2_e:0.0Context_Model (extrevaro/e-merlin), a genome-scale metabolic model of Escherichia coli str. K-12 substr. MG1655. It holds 5 reactions and 8 genes.
The model file names no subsystems; reactions are grouped by the subsystem or pathway that their identifiers have in BiGG, VMH, KEGG or MetaCyc, so a group may be only a fragment of its pathway.

- Dihydroxyacetone phosphate → Methylglyoxal + Phosphate in the cytosol. Methylglyoxal synthase (EC 4.2.3.3), encoded by mgsA.
- H+ + Methylglyoxal + NADPH → Acetol cytosol + NADP+ in the cytosol. Aldose reductase (methylglyoxal) (EC 1.1.1, 1.1.1.-), encoded by dkgB or yeaE or gpr or dkgA.
- H+ + Methylglyoxal + NADH → NAD+ + D-Lactaldehyde in the cytosol. D-Lactaldehyde:NAD+ 1-oxidoreductase (EC 1.1.1.78, 1.1.1.79), encoded by gldA.
- Reduced glutathione + Methylglyoxal → (R)-S-Lactoylglutathione in the cytosol. Lactoylglutathione lyase (EC 4.4.1.5), encoded by gloA.
- (R)-S-Lactoylglutathione + H2O → Reduced glutathione + H+ + D-Lactate in the cytosol. Hydroxyacylglutathione hydrolase (EC 3.1.2.6), encoded by gloB.

Genes: dkgB, yeaE, gpr, dkgA, gloB, gldA, gloA, mgsA